Glycerophospholipid metabolism in Blautia sp YL58 (part 2 of 2)
Subsystem of AGORA2 Blautia sp YL58, a genome-scale metabolic model of Blautia sp YL58, version 2.01. It holds 155 reactions and 24 genes.

- CTP + H+ + 1,2-dianteisoheptadecanoyl-sn-glycerol 3-phosphate (14-methyl-hexadecanoyl, anteiso-C17) => CDP-1,2-dianteisoheptadecanoylglycerol (14-methyl-hexadecanoyl, anteiso-C17) + Diphosphate in the cytosol. anteisoheptadecanoyl-phosphatidate cytidylyltransferase (EC 2.7.7.41), encoded by A4V09_RS04760. MetaNetX MNXR80502.
- CDP-1,2-dianteisoheptadecanoylglycerol (14-methyl-hexadecanoyl, anteiso-C17) + Glycerol 3-phosphate => CMP + H+ + Phosphatidylglycerophosphate (14-methyl-hexadecanoyl, anteiso-C17) in the cytosol. anteisoheptadecanoyl-CDPdiacylglycerolsn-glycerol-3-phosphate 3-phosphatidyltransferase (EC 2.7.8.5), encoded by A4V09_RS07945 or A4V09_RS01585. MetaNetX MNXR28717.
- H2O + Phosphatidylglycerophosphate (14-methyl-hexadecanoyl, anteiso-C17) => Phosphatidylglycerol (14-methyl-hexadecanoyl, anteiso-C17) + phosphate in the cytosol. anteisoheptadecanoyl-Phosphatidylglycerophosphate phosphohydrolase (EC 3.1.3.27), no gene assigned. MetaNetX MNXR28723.
- CDP-1,2-dianteisoheptadecanoylglycerol (14-methyl-hexadecanoyl, anteiso-C17) + L-serine => CMP + H+ + Phosphatidylserine (14-methyl-hexadecanoyl, anteiso-C17) in the cytosol. anteisoheptadecanoyl-CDPdiacylglycerol-serine O-phosphatidyltransferase (EC 2.7.8.8), encoded by A4V09_RS07220 or A4V09_RS03335. MetaNetX MNXR28684.
- H+ + Phosphatidylserine (14-methyl-hexadecanoyl, anteiso-C17) => CO2 + Phosphatidylethanolamine (14-methyl-hexadecanoyl, anteiso-C17) in the cytosol. anteisoheptadecanoyl-phosphatidylserine decarboxylase (EC 4.1.1.65), encoded by A4V09_RS07215 or A4V09_RS03340. MetaNetX MNXR28690.
- Glycerol 3-phosphate + H+ + fa1coa,Iso-C14:0 CoA Isotetradecanoyl-CoA => 1-isotetradecanoyl-sn-glycerol 3-phosphate (12-methyl-tridecanoyl, iso-C14) + CoA in the cytosol. isotetradecanoyl-glycerol-3-phosphate O-acyltransferase (EC 2.3.1.15), encoded by A4V09_RS05150 and A4V09_RS05480. MetaNetX MNXR28664.
- 1-isotetradecanoyl-sn-glycerol 3-phosphate (12-methyl-tridecanoyl, iso-C14) + fa1coa,Iso-C14:0 CoA Isotetradecanoyl-CoA => CoA + H+ + 1,2-diisotetradecanoyl-sn-glycerol 3-phosphate (12-methyl-tridecanoyl, iso-C14) in the cytosol. isotetradecanoyl-1-acylglycerol-3-phosphate O-acyltransferase (EC 2.3.1.51), encoded by A4V09_RS20115 or A4V09_RS17405. MetaNetX MNXR28673.
- CTP + H+ + 1,2-diisotetradecanoyl-sn-glycerol 3-phosphate (12-methyl-tridecanoyl, iso-C14) => CDP-1,2-diisotetradecanoylglycerol (12-methyl-tridecanoyl, iso-C14) + Diphosphate in the cytosol. isotetradecanoyl-phosphatidate cytidylyltransferase (EC 2.7.7.41), encoded by A4V09_RS04760. MetaNetX MNXR80503.
- CDP-1,2-diisotetradecanoylglycerol (12-methyl-tridecanoyl, iso-C14) + Glycerol 3-phosphate => CMP + H+ + Phosphatidylglycerophosphate (12-methyltridecanoyl, iso-C14) in the cytosol. isotetradecanoyl-CDPdiacylglycerolsn-glycerol-3-phosphate 3-phosphatidyltransferase (EC 2.7.8.5), encoded by A4V09_RS01585 or A4V09_RS07945. MetaNetX MNXR28718.
- CDP-1,2-diisotetradecanoylglycerol (12-methyl-tridecanoyl, iso-C14) + L-serine => CMP + H+ + Phosphatidylserine (12-methyl-tridecanoyl, iso-C14) in the cytosol. isotetradecanoyl-CDPdiacylglycerol-serine O-phosphatidyltransferase (EC 2.7.8.8), encoded by A4V09_RS07220 or A4V09_RS03335. MetaNetX MNXR28685.
- H+ + Phosphatidylserine (12-methyl-tridecanoyl, iso-C14) => CO2 + Phosphatidylethanolamine (12-methyl-tridecanoyl, iso-C14) in the cytosol. isotetradecanoyl-phosphatidylserine decarboxylase (EC 4.1.1.65), encoded by A4V09_RS03340 or A4V09_RS07215. MetaNetX MNXR28691.
- Glycerol 3-phosphate + H+ + fa3coa,Iso-C15:0 CoA Isopentadecanoyl-CoA => 1-isopentadecanoyl-sn-glycerol 3-phosphate (13-methyl-tetradecanoyl, iso-C15) + CoA in the cytosol. isopentadecanoyl-glycerol-3-phosphate O-acyltransferase (EC 2.3.1.15), encoded by A4V09_RS05480 and A4V09_RS05150. MetaNetX MNXR28665.
- 1-isopentadecanoyl-sn-glycerol 3-phosphate (13-methyl-tetradecanoyl, iso-C15) + fa3coa,Iso-C15:0 CoA Isopentadecanoyl-CoA => CoA + H+ + 1,2-diisopentadecanoyl-sn-glycerol 3-phosphate (13-methyl-tetradecanoyl, iso-C15) in the cytosol. isopentadecanoyl-1-acylglycerol-3-phosphate O-acyltransferase (EC 2.3.1.51), encoded by A4V09_RS20115 or A4V09_RS17405. MetaNetX MNXR28674.
- CTP + H+ + 1,2-diisopentadecanoyl-sn-glycerol 3-phosphate (13-methyl-tetradecanoyl, iso-C15) => CDP-1,2-diisopentadecanoylglycerol (13-methyl-tetradecanoyl, iso-C15) + Diphosphate in the cytosol. isopentadecanoyl-phosphatidate cytidylyltransferase (EC 2.7.7.41), encoded by A4V09_RS04760. MetaNetX MNXR80504.
- CDP-1,2-diisopentadecanoylglycerol (13-methyl-tetradecanoyl, iso-C15) + Glycerol 3-phosphate => CMP + H+ + Phosphatidylglycerophosphate (13-methyltetradecanoyl, iso-C15) in the cytosol. isopentadecanoyl-CDPdiacylglycerolsn-glycerol-3-phosphate 3-phosphatidyltransferase (EC 2.7.8.5), encoded by A4V09_RS01585 or A4V09_RS07945. MetaNetX MNXR28719.
- CDP-1,2-diisopentadecanoylglycerol (13-methyl-tetradecanoyl, iso-C15) + L-serine => CMP + H+ + Phosphatidylserine (13-methyl-tetradecanoyl, iso-C15) in the cytosol. isopentadecanoyl-CDPdiacylglycerol-serine O-phosphatidyltransferase (EC 2.7.8.8), encoded by A4V09_RS03335 or A4V09_RS07220. MetaNetX MNXR28686.
- H+ + Phosphatidylserine (13-methyl-tetradecanoyl, iso-C15) => CO2 + Phosphatidylethanolamine (13-methyl-tetradecanoyl, iso-C15) in the cytosol. isopentadecanoyl-phosphatidylserine decarboxylase (EC 4.1.1.65), encoded by A4V09_RS07215 or A4V09_RS03340. MetaNetX MNXR28692.
- Glycerol 3-phosphate + H+ + fa6coa,Iso-C16:0 CoA Isohexadecanoyl-CoA => 1-isohexadecanoyl-sn-glycerol 3-phosphate (14-methyl-pentadecanoyl, iso-C16) + CoA in the cytosol. isohexadecanoyl-glycerol-3-phosphate O-acyltransferase (EC 2.3.1.15), encoded by A4V09_RS05150 and A4V09_RS05480. MetaNetX MNXR28667.
- 1-isohexadecanoyl-sn-glycerol 3-phosphate (14-methyl-pentadecanoyl, iso-C16) + fa6coa,Iso-C16:0 CoA Isohexadecanoyl-CoA => CoA + H+ + 1,2-diisohexadecanoyl-sn-glycerol 3-phosphate (14-methyl-pentadecanoyl, iso-C16) in the cytosol. isohexadecanoyl-1-acylglycerol-3-phosphate O-acyltransferase (EC 2.3.1.51), encoded by A4V09_RS20115 or A4V09_RS17405. MetaNetX MNXR28676.
- CTP + H+ + 1,2-diisohexadecanoyl-sn-glycerol 3-phosphate (14-methyl-pentadecanoyl, iso-C16) => CDP-1,2-diisohexadecanoylglycerol (14-methyl-pentadecanoyl, iso-C16) + Diphosphate in the cytosol. isohexadecanoyl-phosphatidate cytidylyltransferase (EC 2.7.7.41), encoded by A4V09_RS04760. MetaNetX MNXR80506.
- CDP-1,2-diisohexadecanoylglycerol (14-methyl-pentadecanoyl, iso-C16) + Glycerol 3-phosphate => CMP + H+ + Phosphatidylglycerophosphate (14-methylpentadecanoyl, iso-C16) in the cytosol. isohexadecanoyl-CDPdiacylglycerolsn-glycerol-3-phosphate 3-phosphatidyltransferase (EC 2.7.8.5), encoded by A4V09_RS07945 or A4V09_RS01585. MetaNetX MNXR28721.
- CDP-1,2-diisohexadecanoylglycerol (14-methyl-pentadecanoyl, iso-C16) + L-serine => CMP + H+ + Phosphatidylserine (14-methyl-pentadecanoyl, iso-C16) in the cytosol. isohexadecanoyl-CDPdiacylglycerol-serine O-phosphatidyltransferase (EC 2.7.8.8), encoded by A4V09_RS03335 or A4V09_RS07220. MetaNetX MNXR28688.
- H+ + Phosphatidylserine (14-methyl-pentadecanoyl, iso-C16) => CO2 + Phosphatidylethanolamine (14-methyl-pentadecanoyl, iso-C16) in the cytosol. isohexadecanoyl-phosphatidylserine decarboxylase (EC 4.1.1.65), encoded by A4V09_RS03340 or A4V09_RS07215. MetaNetX MNXR28694.
- Glycerol 3-phosphate + fa11coa, Iso-C17:0 CoA Isoheptadecanoyl-CoA => 1-isoheptadecanoyl-sn-glycerol 3-phosphate (15-methyl-hexadecanoyl, iso-C17) + CoA in the cytosol. isoheptadecanoyl-glycerol-3-phosphate O-acyltransferase (EC 2.3.1.15), encoded by A4V09_RS05150 and A4V09_RS05480. MetaNetX MNXR28662.
- 1-isoheptadecanoyl-sn-glycerol 3-phosphate (15-methyl-hexadecanoyl, iso-C17) + fa11coa, Iso-C17:0 CoA Isoheptadecanoyl-CoA => CoA + 1,2-diisoheptadecanoyl-sn-glycerol 3-phosphate (15-methyl-hexadecanoyl, iso-C17) in the cytosol. isoheptadecanoyl-1-acylglycerol-3-phosphate O-acyltransferase (EC 2.3.1.51), encoded by A4V09_RS20115 or A4V09_RS17405. MetaNetX MNXR28672.
- CTP + H+ + 1,2-diisoheptadecanoyl-sn-glycerol 3-phosphate (15-methyl-hexadecanoyl, iso-C17) => CDP-1,2-diisoheptadecanoylglycerol (15-methyl-hexadecanoyl, iso-C17) + Diphosphate in the cytosol. isoheptadecanoyl-phosphatidate cytidylyltransferase (EC 2.7.7.41), encoded by A4V09_RS04760. MetaNetX MNXR80501.
- CDP-1,2-diisoheptadecanoylglycerol (15-methyl-hexadecanoyl, iso-C17) + Glycerol 3-phosphate => CMP + H+ + Phosphatidylglycerophosphate (15-methyl-hexadecanoyl, iso-C17) in the cytosol. isoheptadecanoyl-CDPdiacylglycerolsn-glycerol-3-phosphate 3-phosphatidyltransferase (EC 2.7.8.5), encoded by A4V09_RS01585 or A4V09_RS07945. MetaNetX MNXR28716.
- H2O + Phosphatidylglycerophosphate (15-methyl-hexadecanoyl, iso-C17) => Phosphatidylglycerol (15-methyl-hexadecanoyl, iso-C17) + phosphate in the cytosol. isoheptadecanoyl-Phosphatidylglycerophosphate phosphohydrolase (EC 3.1.3.27), no gene assigned. MetaNetX MNXR28722.
- CDP-1,2-diisoheptadecanoylglycerol (15-methyl-hexadecanoyl, iso-C17) + L-serine => CMP + H+ + Phosphatidylserine (15-methyl-hexadecanoyl, iso-C17) in the cytosol. isoheptadecanoyl-CDPdiacylglycerol-serine O-phosphatidyltransferase (EC 2.7.8.8), encoded by A4V09_RS03335 or A4V09_RS07220. MetaNetX MNXR28683.
- H+ + Phosphatidylserine (15-methyl-hexadecanoyl, iso-C17) => CO2 + Phosphatidylethanolamine (15-methyl-hexadecanoyl, iso-C17) in the cytosol. isoheptadecanoyl-phosphatidylserine decarboxylase (EC 4.1.1.65), encoded by A4V09_RS03340 or A4V09_RS07215. MetaNetX MNXR28689.
- CTP + Glycerol 3-phosphate + H+ => CDPglycerol + Diphosphate in the cytosol. glycerol-3-phosphate cytidylyltransferase (EC 2.7.7.39), encoded by A4V09_RS02530. MetaNetX MNXR99874.
- Glycerol 3-phosphate + NAD+ <=> Dihydroxyacetone phosphate + H+ + NADH in the cytosol. Glycerol-3-Phosphate Dehydrogenase (NAD) (EC 1.1.1.94), encoded by A4V09_RS05485. MetaNetX MNXR2438.
- Dihydroxyacetone phosphate + H2O => glycerone + phosphate in the cytosol. Alkaline Phosphatase (EC 3.1.3.1), encoded by A4V09_RS17135. MetaNetX MNXR662.
- Glycerol 3-phosphate + NADP+ => Dihydroxyacetone phosphate + H+ + NADPH in the cytosol. glycerol-3-phosphate dehydrogenase (NADP) (EC 1.1.1.94), encoded by A4V09_RS05485. Rhea 11099; KEGG R00844; MetaNetX MNXR99877.
- CDP-1,2-dioctadecanoylglycerol + L-serine => CMP + H+ + phosphatidylserine (dioctadecanoyl, n-C18:0) in the cytosol. Phosphatidylserine syntase (n-C18:0) (EC 2.7.8.8), encoded by A4V09_RS07220 or A4V09_RS03335. MetaNetX MNXR69817.
- H+ + phosphatidylserine (dioctadecanoyl, n-C18:0) => CO2 + phosphatidylethanolamine (dioctadecanoyl, n-C18:0) in the cytosol. Phosphatidylserine decarboxylase (n-C18:0) (EC 4.1.1.65), encoded by A4V09_RS07215 or A4V09_RS03340. MetaNetX MNXR69806.
- sn-Glycero-3-phosphocholine + H2O => Choline + Glycerol 3-phosphate + H+ in the cytosol. Glycerophosphodiester Phosphodiesterase (Glycerophosphocholine) (EC 3.1.4.2, 3.1.4.46), encoded by A4V09_RS10895 or A4V09_RS03545 or A4V09_RS03195. Rhea 16064; KEGG R01030; MetaNetX MNXR100410.
- 1-Acyl-sn-glycero-3-phosphoethanolamine (n-C12:0) + H2O => laurate + sn-Glycero-3-phosphoethanolamine + H+ in the cytosol. Lysophospholipase L1 (2-acylglycerophosphoethanolamine, n-C12:0) (EC 3.1.1.5), encoded by A4V09_RS09835 or A4V09_RS15055. MetaNetX MNXR94194.
- sn-Glycero-3-phosphoethanolamine + H2O => Ethanolamine + Glycerol 3-phosphate + H+ in the cytosol. Glycerophosphodiester phosphodiesterase (Glycerophosphoethanolamine) (EC 3.1.4.46), encoded by A4V09_RS03545 or A4V09_RS03195 or A4V09_RS10895. MetaNetX MNXR2803.
- 1-Acyl-sn-glycero-3-phosphoethanolamine (n-C14:0) + H2O => sn-Glycero-3-phosphoethanolamine + H+ + tetradecanoate (n-C14:0) in the cytosol. Lysophospholipase L1 (2-acylglycerophosphoethanolamine, n-C14:0) (EC 3.1.1.5), encoded by A4V09_RS15055 or A4V09_RS09835. MetaNetX MNXR3277.
- 1-Acyl-sn-glycero-3-phosphoethanolamine (n-C14:1) + H2O => sn-Glycero-3-phosphoethanolamine + H+ + tetradecenoate (n-C14:1) in the cytosol. Lysophospholipase L1 (2-acylglycerophosphoethanolamine, n-C14:1) (EC 3.1.1.5), encoded by A4V09_RS09835 or A4V09_RS15055. MetaNetX MNXR94195.
- 1-Acyl-sn-glycero-3-phosphoethanolamine (n-C16:0) + H2O => sn-Glycero-3-phosphoethanolamine + H+ + Hexadecanoate (n-C16:0) in the cytosol. Lysophospholipase L1 (2-acylglycerophosphoethanolamine, n-C16:0) (EC 3.1.1.5), encoded by A4V09_RS09835 or A4V09_RS15055. MetaNetX MNXR3279.
- 1-Acyl-sn-glycero-3-phosphoethanolamine (n-C16:1) + H2O => sn-Glycero-3-phosphoethanolamine + H+ + Hexadecenoate (n-C16:1) in the cytosol. Lysophospholipase L1 (2-acylglycerophosphoethanolamine, n-C16:1) (EC 3.1.1.5), encoded by A4V09_RS09835 or A4V09_RS15055. MetaNetX MNXR94196.
- 1-Acyl-sn-glycero-3-phosphoethanolamine (n-C18:0) + H2O => sn-Glycero-3-phosphoethanolamine + H+ + octadecanoate (n-C18:0) in the cytosol. Lysophospholipase L1 (2-acylglycerophosphoethanolamine, n-C18:0) (EC 3.1.1.5), encoded by A4V09_RS15055 or A4V09_RS09835. MetaNetX MNXR80382.
- 1-Acyl-sn-glycero-3-phosphoethanolamine (n-C18:1) + H2O => sn-Glycero-3-phosphoethanolamine + H+ + octadecenoate (n-C18:1) in the cytosol. Lysophospholipase L1 (2-acylglycerophosphoethanolamine, n-C18:1) (EC 3.1.1.5), encoded by A4V09_RS09835 or A4V09_RS15055. MetaNetX MNXR80383.
- 1-Acyl-sn-glycero-3-phosphoglycerol (n-C12:0) + H2O => laurate + Glycerophosphoglycerol + H+ in the cytosol. Lysophospholipase L1 (2-acylglycerophosphoglycerol, n-C12:0) (EC 3.1.1.5), encoded by A4V09_RS09835 or A4V09_RS15055. MetaNetX MNXR94197.
- Glycerophosphoglycerol + H2O => Glycerol 3-phosphate + Glycerol + H+ in the cytosol. Glycerophosphodiester phosphodiesterase (Glycerophosphoglycerol) (EC 3.1.4.46), encoded by A4V09_RS10895 or A4V09_RS03545 or A4V09_RS03195. MetaNetX MNXR69183.
- 1-Acyl-sn-glycero-3-phosphoglycerol (n-C14:0) + H2O => Glycerophosphoglycerol + H+ + tetradecanoate (n-C14:0) in the cytosol. Lysophospholipase L1 (2-acylglycerophosphoglycerol, n-C14:0) (EC 3.1.1.5), encoded by A4V09_RS09835 or A4V09_RS15055. MetaNetX MNXR94198.
- 1-Acyl-sn-glycero-3-phosphoglycerol (n-C14:1) + H2O => Glycerophosphoglycerol + H+ + tetradecenoate (n-C14:1) in the cytosol. Lysophospholipase L1 (2-acylglycerophosphoglycerol, n-C14:1) (EC 3.1.1.5), encoded by A4V09_RS09835 or A4V09_RS15055. MetaNetX MNXR94199.
- 1-Acyl-sn-glycero-3-phosphoglycerol (n-C16:0) + H2O => Glycerophosphoglycerol + H+ + Hexadecanoate (n-C16:0) in the cytosol. Lysophospholipase L1 (2-acylglycerophosphoglycerol, n-C16:0) (EC 3.1.1.5), encoded by A4V09_RS15055 or A4V09_RS09835. MetaNetX MNXR94200.
- 1-Acyl-sn-glycero-3-phosphoglycerol (n-C16:1) + H2O => Glycerophosphoglycerol + H+ + Hexadecenoate (n-C16:1) in the cytosol. Lysophospholipase L1 (2-acylglycerophosphoglycerol, n-C16:1) (EC 3.1.1.5), encoded by A4V09_RS15055 or A4V09_RS09835. MetaNetX MNXR94201.
- 1-Acyl-sn-glycero-3-phosphoglycerol (n-C18:0) + H2O => Glycerophosphoglycerol + H+ + octadecanoate (n-C18:0) in the cytosol. Lysophospholipase L1 (2-acylglycerophosphoglycerol, n-C18:0) (EC 3.1.1.5), encoded by A4V09_RS15055 or A4V09_RS09835. MetaNetX MNXR94202.
- 1-Acyl-sn-glycero-3-phosphoglycerol (n-C18:1) + H2O => Glycerophosphoglycerol + H+ + octadecenoate (n-C18:1) in the cytosol. Lysophospholipase L1 (2-acylglycerophosphoglycerol, n-C18:1) (EC 3.1.1.5), encoded by A4V09_RS09835 or A4V09_RS15055. MetaNetX MNXR69346.
- 2-dodecanoyl-sn-glycerol 3-phosphate + H2O => laurate + Glycerol 3-phosphate + 2 H+ in the cytosol. Lysophospholipase L2 (2-acylglycerophosphotidate, n-C12:0) (EC 3.1.1.5), encoded by A4V09_RS09835 or A4V09_RS15055. MetaNetX MNXR69347.
- 2-tetradecanoyl-sn-glycerol 3-phosphate + H2O => Glycerol 3-phosphate + 2 H+ + tetradecanoate (n-C14:0) in the cytosol. Lysophospholipase L2 (2-acylglycerophosphotidate, n-C14:0) (EC 3.1.1.5), encoded by A4V09_RS15055 or A4V09_RS09835. MetaNetX MNXR69348.
- 2-tetradec-7-enoyl-sn-glycerol 3-phosphate + H2O => Glycerol 3-phosphate + 2 H+ + tetradecenoate (n-C14:1) in the cytosol. Lysophospholipase L2 (2-acylglycerophosphotidate, n-C14:1) (EC 3.1.1.5), encoded by A4V09_RS09835 or A4V09_RS15055. MetaNetX MNXR69349.
- 2-hexadecanoyl-sn-glycerol 3-phosphate + H2O => Glycerol 3-phosphate + 2 H+ + Hexadecanoate (n-C16:0) in the cytosol. Lysophospholipase L2 (2-acylglycerophosphotidate, n-C16:0) (EC 3.1.1.5), encoded by A4V09_RS15055 or A4V09_RS09835. MetaNetX MNXR83224.
- 2-hexadec-9-enoyl-sn-glycerol 3-phosphate + H2O => Glycerol 3-phosphate + 2 H+ + Hexadecenoate (n-C16:1) in the cytosol. Lysophospholipase L2 (2-acylglycerophosphotidate, n-C16:1) (EC 3.1.1.5), encoded by A4V09_RS15055 or A4V09_RS09835. MetaNetX MNXR80385.
- 2-octadecanoyl-sn-glycerol 3-phosphate + H2O => Glycerol 3-phosphate + 2 H+ + octadecanoate (n-C18:0) in the cytosol. Lysophospholipase L2 (2-acylglycerophosphotidate, n-C18:0) (EC 3.1.1.5), encoded by A4V09_RS09835 or A4V09_RS15055. MetaNetX MNXR83225.
- 2-octadec-11-enoyl-sn-glycerol 3-phosphate + H2O => Glycerol 3-phosphate + 2 H+ + octadecenoate (n-C18:1) in the cytosol. Lysophospholipase L2 (2-acylglycerophosphotidate, n-C18:1) (EC 3.1.1.5), encoded by A4V09_RS15055 or A4V09_RS09835. MetaNetX MNXR69352.
- 2-Acyl-sn-glycero-3-phosphoethanolamine (n-C12:0) + H2O => laurate + sn-Glycero-3-phosphoethanolamine + H+ in the cytosol. Lysophospholipase L2 (2-acylglycerophosphoethanolamine, n-C12:0) (EC 3.1.1.5), encoded by A4V09_RS09835 or A4V09_RS15055. MetaNetX MNXR94217.
- 2-Acyl-sn-glycero-3-phosphoethanolamine (n-C14:0) + H2O => sn-Glycero-3-phosphoethanolamine + H+ + tetradecanoate (n-C14:0) in the cytosol. Lysophospholipase L2 (2-acylglycerophosphoethanolamine, n-C14:0) (EC 3.1.1.5), encoded by A4V09_RS15055 or A4V09_RS09835. MetaNetX MNXR3312.
- 2-Acyl-sn-glycero-3-phosphoethanolamine (n-C14:1) + H2O => sn-Glycero-3-phosphoethanolamine + H+ + tetradecenoate (n-C14:1) in the cytosol. Lysophospholipase L2 (2-acylglycerophosphoethanolamine, n-C14:1) (EC 3.1.1.5), encoded by A4V09_RS15055 or A4V09_RS09835. MetaNetX MNXR94218.
- 2-Acyl-sn-glycero-3-phosphoethanolamine (n-C16:0) + H2O => sn-Glycero-3-phosphoethanolamine + H+ + Hexadecanoate (n-C16:0) in the cytosol. Lysophospholipase L2 (2-acylglycerophosphoethanolamine, n-C16:0) (EC 3.1.1.5), encoded by A4V09_RS15055 or A4V09_RS09835. MetaNetX MNXR69370.
- 2-Acyl-sn-glycero-3-phosphoethanolamine (n-C16:1) + H2O => sn-Glycero-3-phosphoethanolamine + H+ + Hexadecenoate (n-C16:1) in the cytosol. Lysophospholipase L2 (2-acylglycerophosphoethanolamine, n-C16:1) (EC 3.1.1.5), encoded by A4V09_RS09835 or A4V09_RS15055. MetaNetX MNXR94219.
- 2-Acyl-sn-glycero-3-phosphoethanolamine (n-C18:0) + H2O => sn-Glycero-3-phosphoethanolamine + H+ + octadecanoate (n-C18:0) in the cytosol. Lysophospholipase L2 (2-acylglycerophosphoethanolamine, n-C18:0) (EC 3.1.1.5), encoded by A4V09_RS09835 or A4V09_RS15055. MetaNetX MNXR69371.
- 2-Acyl-sn-glycero-3-phosphoethanolamine (n-C18:1) + H2O => sn-Glycero-3-phosphoethanolamine + H+ + octadecenoate (n-C18:1) in the cytosol. Lysophospholipase L2 (2-acylglycerophosphoethanolamine, n-C18:1) (EC 3.1.1.5), encoded by A4V09_RS09835 or A4V09_RS15055. MetaNetX MNXR94220.
- 2-Acyl-sn-glycero-3-phosphoglycerol (n-C12:0) + H2O => laurate + Glycerophosphoglycerol + H+ in the cytosol. Lysophospholipase L2 (2-acylglycerophosphoglycerol, n-C12:0) (EC 3.1.1.5), encoded by A4V09_RS15055 or A4V09_RS09835. MetaNetX MNXR94221.
- 2-Acyl-sn-glycero-3-phosphoglycerol (n-C14:0) + H2O => Glycerophosphoglycerol + H+ + tetradecanoate (n-C14:0) in the cytosol. Lysophospholipase L2 (2-acylglycerophosphoglycerol, n-C14:0) (EC 3.1.1.5), encoded by A4V09_RS09835 or A4V09_RS15055. MetaNetX MNXR94222.
- 2-Acyl-sn-glycero-3-phosphoglycerol (n-C14:1) + H2O => Glycerophosphoglycerol + H+ + tetradecenoate (n-C14:1) in the cytosol. Lysophospholipase L2 (2-acylglycerophosphoglycerol, n-C14:1) (EC 3.1.1.5), encoded by A4V09_RS15055 or A4V09_RS09835. MetaNetX MNXR94223.
- 2-Acyl-sn-glycero-3-phosphoglycerol (n-C16:0) + H2O => Glycerophosphoglycerol + H+ + Hexadecanoate (n-C16:0) in the cytosol. Lysophospholipase L2 (2-acylglycerophosphoglycerol, n-C16:0) (EC 3.1.1.5), encoded by A4V09_RS09835 or A4V09_RS15055. MetaNetX MNXR94224.
- 2-Acyl-sn-glycero-3-phosphoglycerol (n-C16:1) + H2O => Glycerophosphoglycerol + H+ + Hexadecenoate (n-C16:1) in the cytosol. Lysophospholipase L2 (2-acylglycerophosphoglycerol, n-C16:1) (EC 3.1.1.5), encoded by A4V09_RS15055 or A4V09_RS09835. MetaNetX MNXR94225.
- 2-Acyl-sn-glycero-3-phosphoglycerol (n-C18:0) + H2O => Glycerophosphoglycerol + H+ + octadecanoate (n-C18:0) in the cytosol. Lysophospholipase L2 (2-acylglycerophosphoglycerol, n-C18:0) (EC 3.1.1.5), encoded by A4V09_RS09835 or A4V09_RS15055. MetaNetX MNXR94226.
- 2-Acyl-sn-glycero-3-phosphoglycerol (n-C18:1) + H2O => Glycerophosphoglycerol + H+ + octadecenoate (n-C18:1) in the cytosol. Lysophospholipase L2 (2-acylglycerophosphoglycerol, n-C18:1) (EC 3.1.1.5), encoded by A4V09_RS15055 or A4V09_RS09835. MetaNetX MNXR94227.